Methane metabolism in Adlercreutzia equolifaciens DSM 19450
Subsystem of 1384484.3 (emmamglass/ProbioticsAndWomensHealth), a genome-scale metabolic model of Adlercreutzia equolifaciens DSM 19450. It holds 9 reactions and 16 genes.
The model file names no subsystems; reactions are grouped by the subsystem or pathway that their identifiers have in BiGG, VMH, KEGG or MetaCyc, so a group may be only a fragment of its pathway.
Gene identifiers with a prefix, such as chy:CHY_0733, appear to be sequence matches in KEGG and can belong to other species.

1. Formate dehydrogenase (NADP+) (rxn33750_c), EC 1.17.1.10, 1.2.1.43
   NADP + Formate -> NADPH + CO2  (cytosol)
   Genes: chy:CHY_0733

2. carbon-monoxide,water:ferredoxin oxidoreductase (rxn33380_c), EC 1.2.7.4
   CO2 + 3 H+ + Reducedferredoxin <-> CO + H2O + Oxidizedferredoxin  (cytosol)
   Genes: cama:F384_12625 or barb:AOA66_1499 or htl:HPTL_1472 or dhy:DESAM_22496 or dalk:DSCA_24840

3. Fructose-Bisphosphate Aldolase, Putative (rxn31335_c), EC 4.1.2.13
   Glycerone-phosphate + Glyceraldehyde3-phosphate <-> D-fructose-1,6-bisphosphate  (cytosol)
   Genes: aeq:AEQU_1983

4. Fructose-1,6-Bisphosphatase, Putative / D-Fructose-1,6-Bisphosphate 1-Phosphohydrolase, Putative / Fbpase, Putative (rxn31218_c), EC 3.1.3.11
   D-fructose-1,6-bisphosphate + H2O <-> D-fructose-6-phosphate + Phosphate  (cytosol)
   Genes: aeq:AEQU_1721

5. Methylamine:L-glutamate N-methyltransferase (rxn01160_c), EC 2.1.1.21
   Methanamine + L-Glutamate <-> N-Methyl-L-glutamate + NH3  (cytosol)
   Genes: mew:MSWAN_1792 or gti:FXF46_11710

6. 5,10-methylenetetrahydromethanopterin:glycine hydroxymethyltransferase (rxn15964_c), EC 2.1.2.-, 2.1.2.1
   H4MPT + L-Serine <-> 5,10-Methylenetetrahydromethanopterin + H2O + Glycine  (cytosol)
   Genes: aeq:AEQU_0735 or emt:CPZ25_004365

7. Hydrogen:Coenzyme F420 Oxidoreductase (rxn06299_c), EC 1.12.98.1
   Coenzyme F420 + H+ + H2 <-> Reduced coenzyme F420  (cytosol)
   Genes: dps:DP1008 or sfu:Sfum_2220

8. (2S)-Lactyl-2-Diphospho-5'-Guanosine:7,8-Didemethyl-8-Hydroxy-5-Deazariboflavin Lactylphosphotransferase (rxn16235_c), EC 2.7.8.28
   7,8-didemethyl-8-hydroxy-5-deazariboflavin + lactyl-(2)-diphospho-(5')-guanosine -> 10-[(2S,3S,4R)-5-{[(1S)-1-carboxylatoethyl phosphonato]oxy}-2,3,4-trihydroxypentyl]-8-hydroxy- 2,4-dioxo-2H,3H,4H,10H-pyrimido[4,5-b]quinolin-3-ide + H+ + GMP  (cytosol)
   Genes: xyl:ET495_10985

9. Coenzyme B:coenzyme M:methanophenazine oxidoreductase (rxn03126_c), EC 1.8.98.1
   CoM-S-S-CoB + Dihydromethanophenazine <-> HTP + Methanophenazine + CoM  (cytosol)
   Genes: fls:GLV81_13430

Genes: aeq:AEQU_1721, chy:CHY_0733, cama:F384_12625, barb:AOA66_1499, htl:HPTL_1472, dhy:DESAM_22496, dalk:DSCA_24840, aeq:AEQU_1983, mew:MSWAN_1792, gti:FXF46_11710, aeq:AEQU_0735, emt:CPZ25_004365, dps:DP1008, sfu:Sfum_2220, xyl:ET495_10985, fls:GLV81_13430